Alternate Carbon and Nitrogen source, Dipeptide Metabolism in an organism or community that the file does not name
Subsystem of 1080_or_mb1_mdr_rdr_dp_mb2_lib_bz_fix (JorgeAEP/JorgeEspejel_MasterThesis), a genome-scale metabolic model of an organism or community that the file does not name. It holds 14 reactions and 2 genes.
The model file names no subsystems; reactions are grouped by the subsystem or pathway that their identifiers have in BiGG, VMH, KEGG or MetaCyc, so a group may be only a fragment of its pathway.

1. 1 Pyrroline 2 carboxylate cyclation (1P2CBXLCYCL)
   5-Amino-2-oxopentanoate <=> 1-Pyrroline-2-carboxylate + H2O + H+  (cytosol)
   Genes: none (spontaneous)

2. Aminopeptidase  Ala His (AMPTASEAH)
   L alaninylhistidine + H2O => L-Alanine + L-Histidine  (cytosol)
   Genes: NOCFIE_00844 or NOCFIE_01239

3. Aminopeptidase  Ala Leu (AMPTASEAL)
   L alaninylleucine + H2O => L-Alanine + L-Leucine  (cytosol)
   Genes: NOCFIE_00844 or NOCFIE_01239

4. Hydrolysis of Leucylleucine in the small intestine for cellular uptake (LEULEULAPc), EC 3.4.13
   H2O + Leucylleucine <=> 2 L-Leucine  (cytosol)
   Genes: NOCFIE_00844 or NOCFIE_01239

5. Aminopeptidase  Ala Thr (AMPTASEAT)
   L alaninylthreonine + H2O => L-Alanine + L-Threonine  (cytosol)
   Genes: NOCFIE_00844 or NOCFIE_01239

6. Aminopeptidase  Ala Trp (AMPTASEATRP)
   L alaninyltryptophan + H2O => L-Alanine + L-Tryptophan  (cytosol)
   Genes: NOCFIE_00844 or NOCFIE_01239

7. Aminopeptidase  Gly Gln (AMPTASEGGLN)
   L glycinylglutamine + H2O => L-Glutamine + Glycine  (cytosol)
   Genes: NOCFIE_00844 or NOCFIE_01239

8. Aminopeptidase  Gly Glu (AMPTASEGGLU)
   L glycinylglutamate + H2O => L-Glutamate + Glycine  (cytosol)
   Genes: NOCFIE_00844 or NOCFIE_01239

9. Aminopeptidase  Gly Met (AMPTASEGM)
   L Glycinylmethionine + H2O => Glycine + L-Methionine  (cytosol)
   Genes: NOCFIE_00844 or NOCFIE_01239

10. Aminopeptidase  Gly Ser (AMPTASEGS)
   L glycinylserine + H2O => Glycine + L-Serine  (cytosol)
   Genes: NOCFIE_00844 or NOCFIE_01239

11. Aminopeptidase  His Gly (AMPTASEHG)
   H2O + L histidinylglycine => Glycine + L-Histidine  (cytosol)
   Genes: NOCFIE_00844 or NOCFIE_01239

12. Aminopeptidase  His His (AMPTASEHH)
   H2O + L histidinylhistidine => 2 L-Histidine  (cytosol)
   Genes: NOCFIE_00844 or NOCFIE_01239

13. Hydrolysis of glycylycine for uptake (GLYGLYCNc)
   Glycylglycine + H2O => 2 Glycine  (cytosol)
   Genes: NOCFIE_00844 or NOCFIE_01239

14. Hydrolysis of glycylphenylalanine (GLYPHEHYc), EC 3.4.11.2
   Glycylphenylalanine + H2O => Glycine + L-Phenylalanine  (cytosol)
   Genes: NOCFIE_00844 or NOCFIE_01239

Genes: NOCFIE_00844, NOCFIE_01239